Reactions with no subsystem in an organism or community that the file does not name (part 1 of 4)
Subsystem of iOpol_ita (iAMB-RWTH-Aachen/Opol-GSMM), a genome-scale metabolic model of an organism or community that the file does not name. It holds 509 reactions and 281 genes.

1. Acetyl-CoA:alcohol O-acetyltransferase (ACOHT), EC 2.3.1.84
   Acetyl-CoA + Ethanol → CoA + ethylacetate  (cytosol)

2. N-Formyl-tyrosine synthase (NFORTYRS)
   L-Tyrosine + 10-Formyltetrahydrofolate → H+ + Tetrahydrofolate + N-Formyl-L-tyrosine  (cytosol)

3. Cofactor composition (mmol/g DCW) (COF)
   1e-06 CoA [cytosol] + 1e-06 Ubiquinone-6 [mitochondrion] + 1e-06 NADP [cytosol] + 1e-06 NAD+ [cytosol] + 1e-06 FMN [cytosol] + 1e-06 Thiamine [cytosol] + 1e-06 Tetrahydrofolate [cytosol] + 1e-06 Biotin [cytosol] + 1e-06 Reduced glutathione [cytosol] + 1e-06 Protoheme [mitochondrion] + 1e-06 FAD [cytosol] → Cofactors and small molecules [cytosol]

4. Biomass composition (g/g) (BIOMASS)
   71.98 ATP + 71.98 H2O + 0.062 Lipids + 0.37 Protein + 0.369 Carbohydrates + 0.066 RNA + 0.0013 DNA + Cofactors and small molecules → 71.98 ADP + 71.98 H+ + 71.98 Phosphate + Biomass  (cytosol)

5. Biomass composition 80:20 (g/g) (BIOMASS8020)
   104.7 ATP + 104.7 H2O + 0.088 Lipids + 0.349 Protein + 0.359 Carbohydrates + 0.05 RNA + 0.001 DNA + Cofactors and small molecules → 104.7 ADP + 104.7 H+ + 104.7 Phosphate + Biomass  (cytosol) Closed in the default model.

6. Biomass composition 60:40 (g/g) (BIOMASS6040)
   94.71 ATP + 125.65 H2O + 0.065 Lipids + 0.378 Protein + 0.304 Carbohydrates + 0.053 RNA + 0.0015 DNA + Cofactors and small molecules → 94.71 ADP + 94.71 H+ + 94.71 Phosphate + Biomass  (cytosol) Closed in the default model.

7. Biomass composition 40:60 (g/g) (BIOMASS4060)
   125.65 ATP + 21.067 H2O + 0.073 Lipids + 0.427 Protein + 0.291 Carbohydrates + 0.045 RNA + 0.0029 DNA + Cofactors and small molecules → 125.65 ADP + 125.65 H+ + 125.65 Phosphate + Biomass  (cytosol) Closed in the default model.

8. Biomass composition 80:20 (g/g) (BIOMASS8020b)
   69.79 ATP + 69.79 H2O + 0.016 Lipids + 0.385 Protein + 0.388 Carbohydrates + 0.069 RNA + 0.0013 DNA + Cofactors and small molecules → 69.79 ADP + 69.79 H+ + 69.79 Phosphate + Biomass  (cytosol) Closed in the default model.

9. Biomass composition 60:40 (g/g) (BIOMASS6040b)
   90.8 ATP + 90.8 H2O + 0.019 Lipids + 0.421 Protein + 0.371 Carbohydrates + 0.063 RNA + 0.0017 DNA + Cofactors and small molecules → 90.8 ADP + 90.8 H+ + 90.8 Phosphate + Biomass  (cytosol) Closed in the default model.

10. Biomass composition 40:60 (g/g) (BIOMASS4060b)
   89.69 ATP + 89.69 H2O + 0.057 Lipids + 0.368 Protein + 0.33 Carbohydrates + 0.065 RNA + 0.0019 DNA + Cofactors and small molecules → 89.69 ADP + 89.69 H+ + 89.69 Phosphate + Biomass  (cytosol) Closed in the default model.

11. Biomass composition (g/g)- Glycerol (BIOMASS_glyc)
   70.66 ATP + 70.66 H2O + 0.0248 Lipids + 0.4097 Protein + 0.3589 Carbohydrates + 0.0737 RNA + 0.0019 DNA + Cofactors and small molecules → 70.66 ADP + 70.66 H+ + 70.66 Phosphate + Biomass  (cytosol) Closed in the default model.

12. Biomass composition (g/g)- Methanol (BIOMASS_meoh)
   166.771 ATP + 166.771 H2O + 0.0197 Lipids + 0.5023 Protein + 0.2724 Carbohydrates + 0.0649 RNA + 0.0018 DNA + Cofactors and small molecules → 166.771 ADP + 166.771 H+ + 166.771 Phosphate + Biomass  (cytosol) Closed in the default model.

13. acyl carrier Protein synthase, mitochondrial (COAHLm)
   H2O + CoA → 2 H+ + Pantetheine 4'-phosphate + Adenosine 3',5'-bisphosphate  (mitochondrion)

14. Cyclic phosphodiesterase (23CAMPH)
   H2O + 2',3'-Cyclic AMP → H+ + AMP 2'-phosphate  (cytosol)

15. Alcohol Acetyltransferase (2-methylbutanol) (AC2MBTOHT)
   Acetyl-CoA + 2-methyl-1-butanol → CoA + 2-methylbutyl acetate  (cytosol)

16. Alcohol Acetyltransferase (Phenylethanol alcohol) (AC2PHETOHT)
   Acetyl-CoA + 2-Phenylethanol → CoA + Phenethyl acetate  (cytosol)

17. Isoamyl acetate-hydrolyzing esterase (ACIAMOHT)
   Acetyl-CoA + Isoamyl alcohol → CoA + Isoamyl acetate  (cytosol)

18. Isobutyl acetate-hydrolyzing esterase (ACIBUTOHT)
   Acetyl-CoA + Isobutyl alcohol → CoA + isobutyl acetate  (cytosol)

19. Pectin hydrolase (PECTH)
   H2O + Pectin → D-Galacturonate  (extracellular space)

20. Fatty acid oxidation (FAO182p_even_even)
   8 CoA + Octadecynoyl-CoA + 8 H2O + 8 Oxygen + 8 NAD+ + 2 NADPH → 6 H+ + 8 H2O2 + 9 Acetyl-CoA + 8 NADH + 2 NADP  (peroxisome)
   Genes: OGAPODRAFT_15513 or OGAPODRAFT_94867 or OGAPODRAFT_15216 or OGAPODRAFT_93183 or OGAPODRAFT_16776
   Note: NOTES: PAS_chr1-4_0538 or PAS_chr1-4_0663 or PAS_chr3_0975 or PAS_chr2-2_0267 or PAS_chr2-1_0776

21. Fatty acid oxidation (FAO182p_even_odd)
   8 CoA + Octadecynoyl-CoA + 8 H2O + 7 Oxygen + 8 NAD+ + NADPH → 7 H+ + 7 H2O2 + 9 Acetyl-CoA + 8 NADH + NADP  (peroxisome)
   Genes: OGAPODRAFT_15513 or OGAPODRAFT_94867 or OGAPODRAFT_15216 or OGAPODRAFT_93183 or OGAPODRAFT_16776
   Note: NOTES: PAS_chr1-4_0538 or PAS_chr1-4_0663 or PAS_chr3_0975 or PAS_chr2-2_0267 or PAS_chr2-1_0776

22. Fatty acid oxidation (FAO182p_odd_odd)
   8 CoA + Octadecynoyl-CoA + 8 H2O + 6 Oxygen + 8 NAD+ → 8 H+ + 6 H2O2 + 9 Acetyl-CoA + 8 NADH  (peroxisome)
   Genes: OGAPODRAFT_15513 or OGAPODRAFT_94867 or OGAPODRAFT_93183 or OGAPODRAFT_16776
   Note: NOTES: PAS_chr1-4_0538 or PAS_chr1-4_0663 or PAS_chr2-2_0267 or PAS_chr2-1_0776

23. phospholipase B (phosphatidylcholine), yeast-specific (extracellular) (pla2_2e), EC 3.1.1.4
   H2O + Phosphatidylcholine, yeast-specific → H+ + Average fatty acid + 1-Acyl-sn-glycerol-3-phosphocholine, yeast-specific  (extracellular space)
   Genes: OGAPODRAFT_15456 or OGAPODRAFT_16477
   Note: NOTES: PAS_chr4_0153 or PAS_chr2-1_0466

24. phospholipase B (1-Acyl-sn-glycerol-3-phosphocholine), yeast-specific (extracellular) (plbpc_ppe2)
   H2O + 1-Acyl-sn-glycerol-3-phosphocholine, yeast-specific → H+ + Average fatty acid + sn-glycero-3-Phosphocholine  (extracellular space)
   Genes: OGAPODRAFT_15456 or OGAPODRAFT_102080
   Note: NOTES: PAS_chr4_0153 or PAS_chr1-1_0009

25. pyridoxal phosphatase (PDXPHT)
   H2O + Pyridoxal 5'-phosphate → Phosphate + Pyridoxal  (cytosol)
   Genes: OGAPODRAFT_49434 or OGAPODRAFT_17110
   Note: NOTES: PAS_chr1-4_0144 or PAS_chr2-1_0273

26. erythrose-4-phosphate dehydrogenase (E4PDH)
   H2O + 2 NAD+ + D-Erythrose 4-phosphate ⇌ 3 H+ + 2 NADH + 2-Oxo-3-hydroxy-4-phosphobutanoate  (cytosol)

27. episterol ester hydrolase, yeast-specific (extracellular) (EPISTESTH_Ppe)
   H2O + episterol ester, yeast-specific → H+ + Average fatty acid + episterol  (extracellular space)
   Genes: OGAPODRAFT_47173
   Note: NOTES: PAS_chr2-1_0409

28. ergosterol ester hydrolase, yeast-specific (extracellular) (ERGSTESTH_Ppe)
   H2O + ergosterol ester, yeast-specific → H+ + Average fatty acid + Ergosterol  (extracellular space)
   Genes: OGAPODRAFT_47173
   Note: NOTES: PAS_chr2-1_0409

29. fecosterol ester hydrolase, yeast-specific (extracellular (FECOSTESTH_Ppe)
   H2O + fecosterol ester, yeast-specific → H+ + Average fatty acid + fecosterol  (extracellular space)
   Genes: OGAPODRAFT_47173
   Note: NOTES: PAS_chr2-1_0409

30. lanosterol ester hydrolase, yeast-specific (extracellular) (LANOSTESTH_Ppe)
   H2O + lanosterol ester, yeast-specific → H+ + Average fatty acid + Lanosterol  (extracellular space)
   Genes: OGAPODRAFT_47173
   Note: NOTES: PAS_chr2-1_0409

31. zymosterol ester hydrolase, yeast-specific (extracellular) (ZYMSTESTH_Ppe)
   H2O + zymosterol ester, yeast-specific → H+ + Average fatty acid + zymosterol  (extracellular space)
   Genes: OGAPODRAFT_47173
   Note: NOTES: PAS_chr2-1_0409

32. mannose 6-phosphate reductase (MN6PR)
   H+ + NADPH + D-Mannose 6-phosphate → NADP + D-Mannitol 1-phosphate  (cytosol)

33. mannose-1-phosphate phosphatase (MN1PP)
   H2O + D-Mannitol 1-phosphate → Phosphate + D-Mannitol  (cytosol)

34. mannitol dehydrogenase (MNDH)
   NAD+ + D-Mannitol → H+ + D-Mannose + NADH  (cytosol)

35. Mannose-inositol phosphorylceramide, ceramide-1 (24C) phospholipase C (MIPC124PLC_PP)
   H2O + mannose-inositol phosphorylceramide, ceramide-1 (24C), yeast-specific → H+ + Ceramide-1 (Sphinganine:n-C24:0) + mannose-1D-myo-Inositol 1-phosphate  (cytosol)
   Genes: OGAPODRAFT_11046
   Note: NOTES: PAS_chr4_0866

36. Ceramide-1 hydroxylase (24C) (CERH124), EC 1.14.13.169
   H+ + Ceramide-1 (Sphinganine:n-C24:0) + NADPH + Oxygen → H2O + NADP + Phytoceramide(C18:C24)  (cytosol)
   Genes: OGAPODRAFT_16052
   Note: NOTES: PAS_chr3_0425

37. Inositol phosphorylceramide synthase (ceramide-2, 24C), yeast-specific (IPCS224_PP)
   Phytoceramide(C18:C24) + phosphatidyl-1D-myo-inositol, yeast-specific → 1,2-Diacylglycerol, yeast-specific + Inositol phosphorylceramide, ceramide-2 (24C), yeast-specific  (cytosol)
   Genes: OGAPODRAFT_16414
   Note: NOTES: PAS_chr2-2_0330

38. S-adenosyl-L-methionine:1,2-diacyl-sn-glycerol 3-amino-3-carboxypropyltransferase (DAHSS)
   1,2-Diacylglycerol, yeast-specific + S-Adenosyl-L-methionine → H+ + 5-Methylthioadenosine + Diacylglycerylhomoserine  (cytosol)
   Genes: OGAPODRAFT_82074
   Note: NOTES: PAS_chr2-2_0286

39. Diglycerides and triglycerides composition (mmol/mmol) (GLYCERIDES)
   0.345 1,2-Diacylglycerol, yeast-specific + 0.655 triglyceride, yeast-specific → Average glyceride  (cytosol)

40. Lipid composition (mmol/g) (LIPIDS)
   0.1167 Steryl Ester + 0.0091 Sphingolipids + 0.4766 Sterols + 0.7272 Average glyceride + 0.2051 PHOSPHOLIPID → Lipids  (cytosol)

41. Lipid composition (mmol/g)- Glycerol (LIPIDS_glyc)
   1.0022 Average fatty acid + 0.0564 phosphatidyl-1D-myo-inositol, yeast-specific + 0.0349 Sphingolipids + 0.0199 Cardiolipin, yeast-specific + 0.1679 phosphatidylethanolamine, yeast-specific + 0.0156 Phosphatidate, yeast-specific + 0.2312 Phosphatidylcholine, yeast-specific + 0.4771 Sterols + 0.0874 Average glyceride + 0.0619 phosphatidylserine, yeast-specific → Lipids  (cytosol) Closed in the default model.

42. Lipid composition (mmol/g)- Methanol (LIPIDS_meoh)
   1.6317 Average fatty acid + 0.0507 phosphatidyl-1D-myo-inositol, yeast-specific + 0.0349 Sphingolipids + 0.0183 Cardiolipin, yeast-specific + 0.1329 phosphatidylethanolamine, yeast-specific + 0.0043 Phosphatidate, yeast-specific + 0.1909 Phosphatidylcholine, yeast-specific + 0.4026 Sterols + 4e-06 Average glyceride + 0.0556 phosphatidylserine, yeast-specific → Lipids  (cytosol) Closed in the default model.

43. diacylglycerol cholinephosphotransferase, yeast-specific (DAGCPT_PP), EC 2.7.8.2
   1,2-Diacylglycerol, yeast-specific + CDP-choline → H+ + CMP + Phosphatidylcholine, yeast-specific  (cytosol)
   Genes: OGAPODRAFT_15199
   Note: NOTES: PAS_chr2-2_0357

44. phospholipase A2 (pla2_2), EC 3.1.1.5
   H2O + Phosphatidylcholine, yeast-specific → H+ + Average fatty acid + 1-Acyl-sn-glycerol-3-phosphocholine, yeast-specific  (cytosol)
   Genes: OGAPODRAFT_15456 or OGAPODRAFT_16477
   Note: NOTES: PAS_chr4_0153 or PAS_chr2-1_0466

45. Lyso-phosphatidylcholine acyltransferase acyltransferase, yeast-specific (LPCAT_PP), EC 2.3.1.23
   Average acyl-CoA + 1-Acyl-sn-glycerol-3-phosphocholine, yeast-specific → CoA + Phosphatidylcholine, yeast-specific  (cytosol)
   Genes: OGAPODRAFT_16181
   Note: NOTES: PAS_chr3_0271

46. pyruvate carboxylase (PCH), EC 3.1.4.3
   H2O + Phosphatidylcholine, yeast-specific → H+ + 1,2-Diacylglycerol, yeast-specific + Choline phosphate  (cytosol)
   Genes: OGAPODRAFT_101240
   Note: NOTES: PAS_chr4_0700

47. Ethanolaminephosphotransferase, yeast-specific (ETHAPT_PP), EC 2.7.8.1
   1,2-Diacylglycerol, yeast-specific + CDP-ethanolamine ⇌ H+ + CMP + phosphatidylethanolamine, yeast-specific  (cytosol)
   Genes: OGAPODRAFT_15199
   Note: NOTES: PAS_chr2-2_0357

48. Phosphlipase A (phosphatidylethanolamine) (plipa2), EC 3.1.1.4
   H2O + phosphatidylethanolamine, yeast-specific → H+ + Average fatty acid + 1-Acyl-sn-glycero-3-phosphoethanolamine  (cytosol)
   Genes: OGAPODRAFT_15456
   Note: NOTES: PAS_chr4_0153

49. Lysophospholipase L (acyl-glycerophosphoethanolamine) (lplipa2), EC 3.1.1.5
   H2O + 1-Acyl-sn-glycero-3-phosphoethanolamine → H+ + Average fatty acid + sn-glycero-3-Phosphoethanolamine  (cytosol)
   Genes: OGAPODRAFT_15456 or OGAPODRAFT_102080
   Note: NOTES: PAS_chr4_0153 or PAS_chr1-1_0009

50. Acyl-CoA:1-acyl-sn-glycero-3-phosphoethanolamine O-acyltransferase (LPEAT_PP), EC 2.3.1.23
   Average acyl-CoA + 1-Acyl-sn-glycero-3-phosphoethanolamine → CoA + phosphatidylethanolamine, yeast-specific  (cytosol)
   Genes: OGAPODRAFT_16181
   Note: NOTES: PAS_chr3_0271

51. Phosphatidylethanolamine phosphatidohydrolase (PETH), EC 3.1.4.3
   H2O + phosphatidylethanolamine, yeast-specific → H+ + Phosphatidate, yeast-specific + Ethanolamine  (cytosol)
   Genes: OGAPODRAFT_97364
   Note: NOTES: PAS_chr3_0646

52. triacylglycerol acylhydrolase (PAL_PP), EC 3.1.1.3
   H2O + Phosphatidate, yeast-specific → H+ + Average fatty acid + 1-Acyl-sn-glycerol 3-phosphate  (cytosol)
   Genes: OGAPODRAFT_99867 or OGAPODRAFT_41426
   Note: NOTES: PAS_chr2-1_0279 or PAS_chr2-1_0794

53. triacylglycerol acylhydrolase (AGL_PP), EC 3.1.1.3
   H2O + 1-Acyl-sn-glycerol 3-phosphate → H+ + Average fatty acid + Glycerol 3-phosphate  (cytosol)
   Genes: OGAPODRAFT_99867 or OGAPODRAFT_41426
   Note: NOTES: PAS_chr2-1_0279 or PAS_chr2-1_0794

54. 1-acyl-sn-glycero-3-phosphoglycerol O-acyltransferase (AGPGS)
   Glycerol 3-phosphate + 1-Acyl-sn-glycerol 3-phosphate → Phosphate + 1-Acyl-sn-glycero-3-phosphoglycerol  (cytosol) Closed in the default model.

55. acyl-CoA:1-acyl-sn-glycero-3-phosphoglycerol O-acyltransferase (AGPGAT), EC 2.3.1.-
   Average acyl-CoA + 1-Acyl-sn-glycero-3-phosphoglycerol ⇌ CoA + Phosphatidylglycerol, yeast-specific  (cytosol)

56. Phosphatidylglycerol cholinephosphohydrolase (PGH), EC 3.1.4.3
   H2O + Phosphatidylglycerol, yeast-specific → H+ + 1,2-Diacylglycerol, yeast-specific + Glycerol 3-phosphate  (cytosol)
   Genes: OGAPODRAFT_101240
   Note: NOTES: PAS_chr4_0700

57. triglycerol synthesis (TRIGS_PP), EC 2.3.1.26
   1,2-Diacylglycerol, yeast-specific + Average acyl-CoA → CoA + triglyceride, yeast-specific  (cytosol)
   Genes: OGAPODRAFT_92749 or OGAPODRAFT_16612 or OGAPODRAFT_74573
   Note: NOTES: PAS_chr2-1_0694 or PAS_chr3_0218 or PAS_chr3_0467

58. Triacylglycerol lipase, yeast-specific (TAGL_PP), EC 3.1.1.3
   H2O + triglyceride, yeast-specific → H+ + 1,2-Diacylglycerol, yeast-specific + Average fatty acid  (cytosol)
   Genes: OGAPODRAFT_92749 or OGAPODRAFT_16612 or OGAPODRAFT_74573 or OGAPODRAFT_16477 or OGAPODRAFT_99867 or OGAPODRAFT_41426
   Note: NOTES: PAS_chr2-1_0466 or PAS_chr3_0271 or PAS_chr1-3_0156 or PAS_chr3_1092

59. glycerol 3-phosphate acyltransferase (glycerol 3-phosphate), yeast-specific (GAT1_PP), EC 2.3.1.15
   Average acyl-CoA + Glycerol 3-phosphate → CoA + 1-Acyl-sn-glycerol 3-phosphate  (cytosol)
   Genes: OGAPODRAFT_15991 or OGAPODRAFT_16530
   Note: NOTES: PAS_chr1-3_0081 or PAS_chr3_0073

60. 1-Acyl-glycerol-3-phosphate acyltransferase, yeast-specific (AGAT_PP), EC 2.3.1.51
   Average acyl-CoA + 1-Acyl-sn-glycerol 3-phosphate → CoA + Phosphatidate, yeast-specific  (cytosol)
   Genes: OGAPODRAFT_15775 or OGAPODRAFT_16181 or OGAPODRAFT_16477
   Note: NOTES: PAS_chr1-3_0156 or PAS_chr3_0271 or PAS_chr2-1_0466

61. Phospholipid composition (mmol/mmol) (PHOSPHOLIPIDS)
   0.0617 phosphatidyl-1D-myo-inositol, yeast-specific + 0.0138 Cardiolipin, yeast-specific + 0.3287 phosphatidylethanolamine, yeast-specific + 0.0246 Phosphatidate, yeast-specific + 0.5066 Phosphatidylcholine, yeast-specific + 0.0645 phosphatidylserine, yeast-specific → PHOSPHOLIPID  (cytosol)

62. diacylglycerol pyrophosphate phosphatase, yeast-specific (DAGPYP_PP), EC 3.1.3.4
   H2O + Phosphatidate, yeast-specific → 1,2-Diacylglycerol, yeast-specific + Phosphate  (cytosol)
   Genes: OGAPODRAFT_7041 or OGAPODRAFT_103253 or OGAPODRAFT_90368
   Note: NOTES: PAS_chr1-1_0498 or PAS_chr3_0198 or PAS_chr3_0512

63. CDP-Diacylglycerol synthetase, yeast-specific (DASYN_PP), EC 2.7.7.41
   H+ + CTP + Phosphatidate, yeast-specific ⇌ Diphosphate + CDP-diacylglycerol  (cytosol)
   Genes: OGAPODRAFT_80848
   Note: NOTES: PAS_chr2-2_0044

64. phosphatidylinositol synthase, yeast-specific (PINOS_PP), EC 2.7.8.11
   myo-Inositol + CDP-diacylglycerol → H+ + CMP + phosphatidyl-1D-myo-inositol, yeast-specific  (cytosol)
   Genes: OGAPODRAFT_80878
   Note: NOTES: PAS_chr2-1_0695

65. Inositol phosphorylceramide synthase (ceramide-1, 24C), yeast-specific (IPCS124_PP)
   Ceramide-1 (Sphinganine:n-C24:0) + phosphatidyl-1D-myo-inositol, yeast-specific → 1,2-Diacylglycerol, yeast-specific + Inositol phosphorylceramide, ceramide-1 (24C), yeast-specific  (cytosol)
   Genes: OGAPODRAFT_16414
   Note: NOTES: PAS_chr2-2_0330

66. inositol phosphorylceramide, ceramide-1 (24C) phospholipase C (IPC124PLC_PP)
   H2O + Inositol phosphorylceramide, ceramide-1 (24C), yeast-specific → H+ + Ceramide-1 (Sphinganine:n-C24:0) + 1D-myo-Inositol 1-phosphate  (cytosol)
   Genes: OGAPODRAFT_11046
   Note: NOTES: PAS_chr4_0866

67. Ceramide-2' synthase (24C) (CERS2d24)
   H+ + Ceramide-1 (Sphinganine:n-C24:0) + NADPH + Oxygen → H2O + NADP + Ceramide-2' (Sphinganine:n-C24:0OH)  (cytosol)
   Genes: OGAPODRAFT_15994
   Note: NOTES: PAS_chr3_0535

68. Inositol phosphorylceramide synthase (ceramide-1, 26C), yeast-specific (IPCS126_PP)
   Ceramide-1 (Sphinganine:n-C26:0) + phosphatidyl-1D-myo-inositol, yeast-specific → 1,2-Diacylglycerol, yeast-specific + Inositol phosphorylceramide, ceramide-1 (26C), yeast-specific  (cytosol)
   Genes: OGAPODRAFT_16414
   Note: NOTES: PAS_chr2-2_0330

69. inositol phosphorylceramide, ceramide-1 (26C) phospholipase C (IPC126PLC_PP)
   H2O + Inositol phosphorylceramide, ceramide-1 (26C), yeast-specific → H+ + Ceramide-1 (Sphinganine:n-C26:0) + 1D-myo-Inositol 1-phosphate  (cytosol)
   Genes: OGAPODRAFT_11046
   Note: NOTES: PAS_chr4_0866

70. Ceramide-1 hydroxylase (26C) (CERH126), EC 1.14.13.169
   H+ + Ceramide-1 (Sphinganine:n-C26:0) + NADPH + Oxygen → H2O + NADP + Phytoceramide(C18:C26)  (cytosol)
   Genes: OGAPODRAFT_16052
   Note: NOTES: PAS_chr3_0425

71. Inositol phosphoryceramide synthase (ceramide-2, 26C), yeast-specific (IPCS226_PP)
   Phytoceramide(C18:C26) + phosphatidyl-1D-myo-inositol, yeast-specific → 1,2-Diacylglycerol, yeast-specific + Inositol phosphorylceramide, ceramide-2 (26C), yeast-specific  (cytosol)
   Genes: OGAPODRAFT_16414
   Note: NOTES: PAS_chr2-2_0330

72. inositol phosphorylceramide, ceramide-2 (26C) phospholipase C (IPC226PLC_PP)
   H2O + Inositol phosphorylceramide, ceramide-2 (26C), yeast-specific → H+ + Phytoceramide(C18:C26) + 1D-myo-Inositol 1-phosphate  (cytosol)
   Genes: OGAPODRAFT_11046
   Note: NOTES: PAS_chr4_0866

73. Ceramidase (cer2_26) (CERASE226), EC 3.5.1.23
   H2O + Phytoceramide(C18:C26) → hexacosanoate + Phytosphingosine  (cytosol)
   Genes: OGAPODRAFT_16270 or OGAPODRAFT_99603
   Note: NOTES: PAS_chr2-2_0252 or PAS_c034_0025

74. Ceramide-2' synthase (26C) (CERS2d26)
   H+ + Ceramide-1 (Sphinganine:n-C26:0) + NADPH + Oxygen → H2O + NADP + Ceramide-2' (Sphinganine:n-C26:0OH)  (cytosol)
   Genes: OGAPODRAFT_15994
   Note: NOTES: PAS_chr3_0535

75. Inositol phosphorylceramide synthase (ceramide-3, 24C), yeast-specific (IPCS324_PP)
   Ceramide-3 (Phytosphingosine:n-C24:0OH) + phosphatidyl-1D-myo-inositol, yeast-specific → 1,2-Diacylglycerol, yeast-specific + Inositol phosphorylceramide, ceramide-3 (24C), yeast-specific  (cytosol)
   Genes: OGAPODRAFT_16414
   Note: NOTES: PAS_chr2-2_0330

76. inositol phosphorylceramide, ceramide-3 (24C) phospholipase C (IPC324PLC_PP)
   H2O + Inositol phosphorylceramide, ceramide-3 (24C), yeast-specific → H+ + Ceramide-3 (Phytosphingosine:n-C24:0OH) + 1D-myo-Inositol 1-phosphate  (cytosol)
   Genes: OGAPODRAFT_11046
   Note: NOTES: PAS_chr4_0866

77. Inositol phosphorylceramide synthase (ceramide-3, 26C), yeast-specific (IPCS326_PP)
   Ceramide-3 (Phytosphingosine:n-C26:0OH) + phosphatidyl-1D-myo-inositol, yeast-specific → 1,2-Diacylglycerol, yeast-specific + Inositol phosphorylceramide, ceramide-3 (26C), yeast-specific  (cytosol)
   Genes: OGAPODRAFT_16414
   Note: NOTES: PAS_chr2-2_0330

78. inositol phosphorylceramide, ceramide-3 (26C) phospholipase C (IPC326PLC_PP)
   H2O + Inositol phosphorylceramide, ceramide-3 (26C), yeast-specific → H+ + Ceramide-3 (Phytosphingosine:n-C26:0OH) + 1D-myo-Inositol 1-phosphate  (cytosol)
   Genes: OGAPODRAFT_11046
   Note: NOTES: PAS_chr4_0866

79. mannose-(inositol-P)2-ceramide synthase (ceramide-1, 24C), yeast-specific (MIP2CS124_PP)
   mannose-inositol phosphorylceramide, ceramide-1 (24C), yeast-specific + phosphatidyl-1D-myo-inositol, yeast-specific → 1,2-Diacylglycerol, yeast-specific + mannose-(inositol-P)2-ceramide, ceramide-1 (24C), yeast-specific  (cytosol)
   Genes: OGAPODRAFT_16571
   Note: NOTES: PAS_chr3_0735

80. Mannose-(inositol-P)2-ceramide, ceramide-1 (24C) phospholipase C (MIP2C124PLC_PP)
   H2O + mannose-(inositol-P)2-ceramide, ceramide-1 (24C), yeast-specific → H+ + Ceramide-1 (Sphinganine:n-C24:0) + Mannose-(inositol-P)2  (cytosol)
   Genes: OGAPODRAFT_11046
   Note: NOTES: PAS_chr4_0866

81. mannose-(inositol-P)2-ceramide synthase (ceramide-1, 26C), yeast-specific (MIP2CS126_PP)
   mannose-inositol phosphorylceramide, ceramide-1 (26C), yeast-specific + phosphatidyl-1D-myo-inositol, yeast-specific → 1,2-Diacylglycerol, yeast-specific + mannose-(inositol-P)2-ceramide, ceramide-1 (26C), yeast-specific  (cytosol)
   Genes: OGAPODRAFT_16571
   Note: NOTES: PAS_chr3_0735

82. Mannose-(inositol-P)2-ceramide, ceramide-1 (26C) phospholipase C (MIP2C126PLC_PP)
   H2O + mannose-(inositol-P)2-ceramide, ceramide-1 (26C), yeast-specific → H+ + Ceramide-1 (Sphinganine:n-C26:0) + Mannose-(inositol-P)2  (cytosol)
   Genes: OGAPODRAFT_11046
   Note: NOTES: PAS_chr4_0866

83. mannose-(inositol-P)2-ceramide synthase (ceramide-2, 26C), yeast specific (MIP2CS224_PP)
   mannose-inositol phosphorylceramide, ceramide-2 (24C), yeast-specific + phosphatidyl-1D-myo-inositol, yeast-specific → 1,2-Diacylglycerol, yeast-specific + mannose-(inositol-P)2-ceramide, ceramide-2 (24C), yeast-specific  (cytosol)
   Genes: OGAPODRAFT_16571
   Note: NOTES: PAS_chr3_0735

84. Mannose-(inositol-P)2-ceramide, ceramide-2 (24C) phospholipase C (MIP2C224PLC_PP)
   H2O + mannose-(inositol-P)2-ceramide, ceramide-2 (24C), yeast-specific → H+ + Phytoceramide(C18:C24) + Mannose-(inositol-P)2  (cytosol)
   Genes: OGAPODRAFT_11046
   Note: NOTES: PAS_chr4_0866

85. Ceramidase (cer2_24) (CERASE224), EC 3.5.1.23
   H2O + Phytoceramide(C18:C24) → tetracosanoate + Phytosphingosine  (cytosol)
   Genes: OGAPODRAFT_16270 or OGAPODRAFT_99603
   Note: NOTES: PAS_chr2-2_0252 or PAS_c034_0025

86. mannose-(inositol-P)2-ceramide synthase (ceramide-2, 24C), yeast-specific (MIP2CS226_PP)
   mannose-inositol phosphorylceramide, ceramide-2 (26C), yeast-specific + phosphatidyl-1D-myo-inositol, yeast-specific → 1,2-Diacylglycerol, yeast-specific + mannose-(inositol-P)2-ceramide, ceramide-2 (26C), yeast-specific  (cytosol)
   Genes: OGAPODRAFT_16571
   Note: NOTES: PAS_chr3_0735

87. Mannose-(inositol-P)2-ceramide, ceramide-2 (26C) phospholipase C (MIP2C226PLC_PP)
   H2O + mannose-(inositol-P)2-ceramide, ceramide-2 (26C), yeast-specific → H+ + Phytoceramide(C18:C26) + Mannose-(inositol-P)2  (cytosol)
   Genes: OGAPODRAFT_11046
   Note: NOTES: PAS_chr4_0866

88. mannose-(inositol-P)2-ceramide synthase (ceramide-3, 24C), yeast specific (MIP2CS324_PP)
   mannose-inositol phosphorylceramide, ceramide-3 (24C), yeast-specific + phosphatidyl-1D-myo-inositol, yeast-specific → 1,2-Diacylglycerol, yeast-specific + mannose-(inositol-P)2-ceramide, ceramide-3 (24C), yeast-specific  (cytosol)
   Genes: OGAPODRAFT_16571
   Note: NOTES: PAS_chr3_0735

89. Mannose-(inositol-P)2-ceramide, ceramide-3 (24C) phospholipase C (MIP2C324PLC_PP)
   H2O + mannose-(inositol-P)2-ceramide, ceramide-3 (24C), yeast-specific → H+ + Ceramide-3 (Phytosphingosine:n-C24:0OH) + Mannose-(inositol-P)2  (cytosol)
   Genes: OGAPODRAFT_11046
   Note: NOTES: PAS_chr4_0866

90. mannose-(inositol-P)2-ceramide synthase (ceramide-3, 26C), yeast-specific (MIP2CS326_PP)
   mannose-inositol phosphorylceramide, ceramide-3 (26C) + phosphatidyl-1D-myo-inositol, yeast-specific → 1,2-Diacylglycerol, yeast-specific + mannose-(inositol-P)2-ceramide, ceramide-3 (26C), yeast-specific  (cytosol)
   Genes: OGAPODRAFT_16571
   Note: NOTES: PAS_chr3_0735

91. Mannose-(inositol-P)2-ceramide, ceramide-3 (26C) phospholipase C (MIP2C326PLC_PP)
   H2O + mannose-(inositol-P)2-ceramide, ceramide-3 (26C), yeast-specific → H+ + Ceramide-3 (Phytosphingosine:n-C26:0OH) + Mannose-(inositol-P)2  (cytosol)
   Genes: OGAPODRAFT_11046
   Note: NOTES: PAS_chr4_0866

92. 1-phosphatidylinositol 3-kinase, yeast-specific (PIN3K_PP), EC 2.7.1.137
   ATP + phosphatidyl-1D-myo-inositol, yeast-specific → ADP + H+ + 1-Phosphatidyl-1D-myo-inositol 3-phosphate  (cytosol)
   Genes: OGAPODRAFT_17579 or OGAPODRAFT_93981
   Note: NOTES: PAS_chr2-1_0557 or PAS_chr4_0478

93. phosphatidylinositol-3-phosphate 5-kinase, yeast-specfic (PI3P5K_PP)
   ATP + 1-Phosphatidyl-1D-myo-inositol 3-phosphate → ADP + H+ + 1-Phosphatidyl-1D-myo-inositol 3,5-bisphosphate  (cytosol)
   Genes: OGAPODRAFT_17124
   Note: NOTES: PAS_chr2-2_0402

94. 1-phosphatidylinositol-3,5-bisphosphate 5-phosphatase, yeast-specific (PI35BP5P_PP)
   H2O + 1-Phosphatidyl-1D-myo-inositol 3,5-bisphosphate → Phosphate + 1-Phosphatidyl-1D-myo-inositol 3-phosphate  (cytosol)
   Genes: OGAPODRAFT_82309 or OGAPODRAFT_92152
   Note: NOTES: PAS_chr1-4_0617 or PAS_chr2-1_0178

95. phosphatidylinositol 4-kinase, yeast-specific (PIN4K_PP), EC 2.7.1.67
   ATP + phosphatidyl-1D-myo-inositol, yeast-specific → ADP + H+ + 1-Phosphatidyl-1D-myo-inositol 4-phosphate  (cytosol)
   Genes: OGAPODRAFT_15090 or OGAPODRAFT_17481
   Note: NOTES: PAS_chr1-4_0380 or PAS_chr1-3_0100

96. phosphatidylinositol-4-phosphate 5-kinase, yeast-specfic (PI4P5K_PP), EC 2.7.1.68
   ATP + 1-Phosphatidyl-1D-myo-inositol 4-phosphate → ADP + H+ + 1-Phosphatidyl-D-myo-inositol 4,5-bisphosphate, yeast-specific  (cytosol)
   Genes: OGAPODRAFT_45305
   Note: NOTES: PAS_chr1-1_0457

97. 1-phosphatidylinositol-4,5-bisphosphate phosphodiesterase, yeast-specific (PI45BPP_PP), EC 3.1.4.11
   H2O + 1-Phosphatidyl-D-myo-inositol 4,5-bisphosphate, yeast-specific → H+ + 1,2-Diacylglycerol, yeast-specific + 1D-myo-Inositol 1,4,5-trisphosphate  (cytosol)
   Genes: OGAPODRAFT_101240
   Note: NOTES: PAS_chr4_0700

98. ATP:1D-myo-inositol-1,4,5-trisphosphate 6-phosphotransferase (MI145P6Kc), EC 2.7.1.151
   ATP + 1D-myo-Inositol 1,4,5-trisphosphate → ADP + H+ + 1D-myo-Inositol 1,4,5,6-tetrakisphosphate  (cytosol)
   Genes: OGAPODRAFT_15319
   Note: NOTES: PAS_chr1-4_0293

99. 1D-myo-Inositol 1,4,5,6-tetrakisphosphate (PI1456PP), EC 3.1.3.62
   H2O + 1D-myo-Inositol 1,4,5,6-tetrakisphosphate → Phosphate + 1D-myo-Inositol 1,4,5-trisphosphate  (cytosol)
   Genes: OGAPODRAFT_82309
   Note: NOTES: PAS_chr1-4_0617

100. 1-phosphatidylinositol-4,5-bisphosphate 5-phosphatase, yeast-specific (PI45BP5P), EC 3.1.3.36
   H2O + 1-Phosphatidyl-D-myo-inositol 4,5-bisphosphate, yeast-specific → Phosphate + 1-Phosphatidyl-1D-myo-inositol 4-phosphate  (cytosol)
   Genes: OGAPODRAFT_15635 or OGAPODRAFT_92152
   Note: NOTES: PAS_chr1-3_0235 or PAS_chr2-1_0424 or PAS_chr2-1_0178

101. phosphatidylserine synthase, yeast-specific (PSERS_PP), EC 2.7.8.8
   L-Serine + CDP-diacylglycerol → H+ + CMP + phosphatidylserine, yeast-specific  (cytosol)
   Genes: OGAPODRAFT_45710
   Note: NOTES: PAS_chr1-1_0420

102. Phosphatidylethanolamine ethanolaminephosphohydrolase (PEH), EC 3.1.4.3
   H2O + phosphatidylethanolamine, yeast-specific → H+ + 1,2-Diacylglycerol, yeast-specific + Ethanolamine phosphate  (cytosol)
   Genes: OGAPODRAFT_101240
   Note: NOTES: PAS_chr4_0700

103. ethanolamine-phosphate phosphate-lyase (ETHAMPPL), EC 4.2.3.2
   H2O + Ethanolamine phosphate → Phosphate + Ammonium + Acetaldehyde  (cytosol)

104. phosphatidylethanolamine N-methyltransferase, yeast-specific (PETOHM_PP), EC 2.1.1.17
   S-Adenosyl-L-methionine + phosphatidylethanolamine, yeast-specific → H+ + S-Adenosyl-L-homocysteine + Phosphatidyl-N-methylethanolamine, yeast-specific  (cytosol)
   Genes: OGAPODRAFT_78289
   Note: NOTES: PAS_chr1-4_0093

105. S-Adenosyl-L-methionine:tRNA guanine N2-methyltransferase (TRNAGUAMETc), EC 2.1.1.32
   S-Adenosyl-L-methionine + tRNA guanine ⇌ S-Adenosyl-L-homocysteine + tRNA containing N2-methylguanine  (cytosol)
   Genes: OGAPODRAFT_16186
   Note: NOTES: PAS_chr2-1_0090

106. methylene-fatty-acyl-phospholipid synthase, yeast-specific (MFAPS_PP), EC 2.1.1.71
   S-Adenosyl-L-methionine + Phosphatidyl-N-methylethanolamine, yeast-specific → H+ + S-Adenosyl-L-homocysteine + Phosphatidyl-N-dimethylethanolamine  (cytosol)
   Genes: OGAPODRAFT_78289 or OGAPODRAFT_78289
   Note: NOTES: PAS_chr3_0859 or PAS_chr1-4_0093

107. Phosphatidyl-N-methylethanolamine N-methyltransferase, yeast-specific (PMETM_PP), EC 2.1.1.71
   S-Adenosyl-L-methionine + Phosphatidyl-N-dimethylethanolamine → H+ + S-Adenosyl-L-homocysteine + Phosphatidylcholine, yeast-specific  (cytosol)
   Genes: OGAPODRAFT_78289 or OGAPODRAFT_78289
   Note: NOTES: PAS_chr3_0859 or PAS_chr1-4_0093

108. phospholipase D, yeast-specific (PLD_PP), EC 3.1.4.4
   H2O + Phosphatidylcholine, yeast-specific → H+ + Phosphatidate, yeast-specific + Choline  (cytosol)
   Genes: OGAPODRAFT_97364
   Note: NOTES: PAS_chr3_0646

109. inositol phosphorylceramide, ceramide-2 (24C) phospholipase C (IPC224PLC_PP)
   H2O + Inositol phosphorylceramide, ceramide-2 (24C), yeast-specific → H+ + Phytoceramide(C18:C24) + 1D-myo-Inositol 1-phosphate  (cytosol)
   Genes: OGAPODRAFT_11046
   Note: NOTES: PAS_chr4_0866

110. Mannose-inositol phosphorylceramide, ceramide-1 (26C) phospholipase C (MIPC126PLC_PP)
   H2O + mannose-inositol phosphorylceramide, ceramide-1 (26C), yeast-specific → H+ + Ceramide-1 (Sphinganine:n-C26:0) + mannose-1D-myo-Inositol 1-phosphate  (cytosol)
   Genes: OGAPODRAFT_11046
   Note: NOTES: PAS_chr4_0866

111. Mannose-inositol phosphorylceramide, ceramide-2 (24C) phospholipase C (MIPC224PLC_PP)
   H2O + mannose-inositol phosphorylceramide, ceramide-2 (24C), yeast-specific → H+ + Phytoceramide(C18:C24) + mannose-1D-myo-Inositol 1-phosphate  (cytosol)
   Genes: OGAPODRAFT_11046
   Note: NOTES: PAS_chr4_0866

112. Mannose-inositol phosphorylceramide, ceramide-2 (26C) phospholipase C (MIPC226PLC_PP)
   H2O + mannose-inositol phosphorylceramide, ceramide-2 (26C), yeast-specific → H+ + Phytoceramide(C18:C26) + mannose-1D-myo-Inositol 1-phosphate  (cytosol)
   Genes: OGAPODRAFT_11046
   Note: NOTES: PAS_chr4_0866

113. Mannose-inositol phosphorylceramide, ceramide-3 (24C) phospholipase C (MIPC324PLC_PP)
   H2O + mannose-inositol phosphorylceramide, ceramide-3 (24C), yeast-specific → H+ + Ceramide-3 (Phytosphingosine:n-C24:0OH) + mannose-1D-myo-Inositol 1-phosphate  (cytosol)
   Genes: OGAPODRAFT_11046
   Note: NOTES: PAS_chr4_0866